One subsystem of filtered-Reactions.tbl (DriesClose/Validation-PaRMMoSaHN), a genome-scale metabolic model of an organism or community that the file does not name: 5 reactions and 6 genes.

reaction | equation | compartment | EC | gene rule | PMID
L-Glutamine amidohydrolase | H2O + L-Glutamine => NH3 + L-Glutamate | cytosol | 3.5.1.38, 3.5.1.2 | OCPOBL_15645 and OCPOBL_17725 | -
D-Glutamine amidohydrolase | H2O + D-Glutamine => NH3 + D-Glutamate | cytosol | 3.5.1.38, 3.5.1.2 | OCPOBL_15645 and OCPOBL_17725 | -
L-Aspartate:tRNA(Asp) ligase (AMP-forming) | ATP + L-Aspartate + tRNA(Asp) <=> H+ + AMP + PPi + L-Aspartyl-tRNA(Asp) | cytosol | 6.1.1.23 | OCPOBL_10790 or OCPOBL_18740 | -
L-Aspartate:tRNAAsn ligase (AMP-forming) | ATP + L-Aspartate + tRNA(Asn) => H+ + AMP + PPi + Asp-tRNA(Asn) | cytosol | 6.1.1.23 | OCPOBL_10790 or OCPOBL_18740 | -
asparaginyl-tRNA synthase (glutamine-hydrolysing) | 2 H2O + ATP + L-Glutamine + Asp-tRNA(Asn) => 2 H+ + ADP + Phosphate + L-Glutamate + L-Asparagine + tRNA(Asn) | cytosol | 6.3.5.6 | OCPOBL_18725 and OCPOBL_18730 | -

Genes: OCPOBL_15645, OCPOBL_17725, OCPOBL_10790, OCPOBL_18740, OCPOBL_18725, OCPOBL_18730

Subsystem: L-asparagine biosynthesis III (tRNA-dependent)